Pyrimidine metabolism in an organism or community that the file does not name
Subsystem of PS_utrecht_gapfilled_RCH2-itaconate (NJPBioInfoProjects/bf768_final_project_psimiae_database), a genome-scale metabolic model of an organism or community that the file does not name. It holds 19 reactions.
The model file names no subsystems; reactions are grouped by the subsystem or pathway that their identifiers have in BiGG, VMH, KEGG or MetaCyc, so a group may be only a fragment of its pathway.

1. ATP:UDP phosphotransferase, EC 2.7.4.6
   UDP + ATP -> ADP + UTP  (cytosol)

2. UTP:ammonia ligase(ADP-forming), EC 6.3.4.2
   ATP + UTP + NH3 -> CTP + ADP + 2 H+ + Phosphate  (cytosol)

3. Carbamoyl-phosphate:L-aspartate carbamoyltransferase, EC 2.1.3.2
   L-Aspartate + Carbamoylphosphate -> N-Carbamoyl-L-aspartate + Phosphate + H+  (cytosol)

4. (S)-Dihydroorotate amidohydrolase, EC 3.5.2.3
   H+ + N-Carbamoyl-L-aspartate -> S-Dihydroorotate + H2O  (cytosol)

5. Fumarate dependent DHORD, EC 1.3.98.1
   S-Dihydroorotate + Fumarate -> Orotate + Succinate  (cytosol)

6. Orotidine-5'-phosphate:diphosphate phospho-alpha-D-ribosyl-transferase, EC 2.4.2.10
   PRPP + Orotate -> H+ + PPi + Orotidylic acid  (cytosol)

7. orotidine-5'-phosphate carboxy-lyase (UMP-forming), EC 4.1.1.23
   Orotidylic acid + H+ -> CO2 + UMP  (cytosol)

8. ATP:UMP phosphotransferase, EC 2.7.4.14, 2.7.4.22, 2.7.4.4
   UMP + H+ + ATP -> UDP + ADP  (cytosol)

9. UMP:diphosphate phospho-alpha-D-ribosyltransferase, EC 2.4.2.9
   UMP + PPi + H+ -> Uracil + PRPP  (cytosol)

10. deoxyuridine:orthophosphate 2-deoxy-D-ribosyltransferase, EC 2.4.2.3, 2.4.2.1, 2.4.2.23, 2.4.2.4
   deoxyribose-1-phosphate + Uracil -> Phosphate + Deoxyuridine  (cytosol)

11. ATP:deoxyuridine 5'-phosphotransferase, EC 2.7.1.21
   Deoxyuridine + ATP -> H+ + ADP + dUMP  (cytosol)

12. 5,10-methylenetetrahydrofolate,NADPH:dUMP C-methyltransferase, EC 2.1.1.148
   FADH2 + dUMP + 5-10-Methylenetetrahydrofolate -> H+ + dTMP + FAD + Tetrahydrofolate  (cytosol)

13. ATP:dTMP phosphotransferase, EC 2.7.4.9, 2.7.4.13, 2.7.4.12
   dTMP + H+ + ATP -> ADP + dTDP  (cytosol)

14. ATP:dTDP phosphotransferase, EC 2.7.4.6
   dTDP + ATP -> TTP + ADP  (cytosol)

15. dCMP aminohydrolase, EC 3.5.4.12
   dUMP + NH3 -> dCMP + H2O + H+  (cytosol)

16. ATP:dCMP phosphotransferase, EC 2.7.4.14, 2.7.4.25
   dCMP + ATP + H+ -> dCDP + ADP  (cytosol)

17. ATP:dCDP phosphotransferase, EC 2.7.4.6
   ATP + dCDP -> ADP + dCTP  (cytosol)

18. ATP:CMP phosphotransferase, EC 2.7.4.14, 2.7.4.25
   H+ + ATP + CMP -> CDP + ADP  (cytosol)

19. ATP:CDP phosphotransferase, EC 2.7.4.6
   CDP + ATP -> ADP + CTP  (cytosol)